SRR9219875.asm1 (Gibbons-Lab/2021_microbiome_course_data): Transport, extracellular
Organism: an organism or community that the file does not name
28 reactions and 28 genes.
The model file names no subsystems; reactions are grouped by the subsystem or pathway that their identifiers have in BiGG, VMH, KEGG or MetaCyc, so a group may be only a fragment of its pathway.

- Acetaldehyde [extracellular space] ⇌ Acetaldehyde [cytosol]. Acetaldehyde reversible transport, spontaneous (no gene).
- N-Acetyl-D-mannosamine [extracellular space] + Phosphoenolpyruvate [cytosol] → N-Acetyl-D-mannosamine 6-phosphate [cytosol] + Pyruvate [cytosol]. N-acetyl-D-mannosamine transport via PTS, encoded by k141_49_28 or k141_54_38.
- L-Arginine [extracellular space] + H+ [extracellular space] → L-Arginine [cytosol] + H+ [cytosol]. L arganine reversible transport via proton symport, encoded by k141_19_50.
- Benzoate [extracellular space] ⇌ Benzoate [cytosol]. Benzoate transport (diffusion), spontaneous (no gene).
- CO2 [extracellular space] ⇌ CO2 [cytosol]. CO2 transporter via diffusion, spontaneous (no gene).
- Cytidine [extracellular space] + Sodium [extracellular space] → Cytidine [cytosol] + Sodium [cytosol]. Cytidine transport in via sodium symport, no gene assigned.
- ATP [cytosol] + Deoxyribose [extracellular space] + H2O [cytosol] → ADP [cytosol] + Deoxyribose [cytosol] + H+ [cytosol] + Phosphate [cytosol]. Deoxyribose transport via ABC system, encoded by k141_51_18.
- Fe2+ [extracellular space] → Fe2+ [cytosol]. Iron  II  transport, encoded by k141_19_49 or k141_21_45 or k141_21_46 or k141_56_37.
- Formate [cytosol] → Formate [extracellular space]. Formate transport via diffusion, encoded by k141_14_54.
- D-Fructose [extracellular space] + Phosphoenolpyruvate [cytosol] → D-Fructose 6-phosphate [cytosol] + Pyruvate [cytosol]. Fructose transport via PEP:Pyr PTS (f6p generating), encoded by k141_5_1 or (k141_17_42 and k141_34_41) or (k141_34_39 and k141_5_1) or (k141_17_42 and k141_57_80 and k141_57_81) or (k141_34_39 and k141_34_41 and k141_57_80) or (k141_34_39 and k141_57_80 and k141_57_81).
- D-Glyceraldehyde [extracellular space] ⇌ D-Glyceraldehyde [cytosol]. Glyceraldehyde facilitated diffusion, encoded by k141_21_58.
- Glycerol [cytosol] ⇌ Glycerol [extracellular space]. Glycerol transport via channel, encoded by k141_21_58.
- Guanine [extracellular space] ⇌ Guanine [cytosol]. Guanine transport, encoded by k141_21_67.
- Guanine [extracellular space] + H+ [extracellular space] → Guanine [cytosol] + H+ [cytosol]. Guanine reversible transport via proton symport, encoded by k141_39_22.
- H2O [extracellular space] ⇌ H2O [cytosol]. H2O transport via diffusion, encoded by k141_21_58 (can also be spontaneous).
- H+ [extracellular space] + Hypoxanthine [extracellular space] → H+ [cytosol] + Hypoxanthine [cytosol]. Hypoxanthine reversible transport via proton symport, encoded by k141_39_22.
- ATP [cytosol] + H2O [cytosol] + Maltotetraose [extracellular space] → ADP [cytosol] + H+ [cytosol] + Maltotetraose [cytosol] + Phosphate [cytosol]. Maltotetraose transport via ABC system (EC 3.6.3), encoded by k141_32_8.
- H+ [extracellular space] + Sodium [cytosol] → H+ [cytosol] + Sodium [extracellular space]. Sodium proton antiporter  HNA is 11, encoded by k141_11_35 or k141_14_46 or k141_17_70 or k141_39_72.
- Ammonium [extracellular space] ⇌ Ammonium [cytosol]. Ammonia reversible transport, encoded by k141_57_30.
- Phenylacetaldehyde [cytosol] ⇌ Phenylacetaldehyde [extracellular space]. Phenylacetaldehyde transport  extracellular, no gene assigned.
- Protoheme [extracellular space] ⇌ Protoheme [cytosol]. Heme transport, no gene assigned.
- H+ [extracellular space] + Phosphate [extracellular space] → H+ [cytosol] + Phosphate [cytosol]. Phosphate reversible transport via symport, encoded by k141_22_33.
- H+ [extracellular space] + Pyruvate [extracellular space] → H+ [cytosol] + Pyruvate [cytosol]. Pyruvate transport in via proton symport, encoded by k141_14_19.
- H+ [extracellular space] + Spermidine [cytosol] → H+ [cytosol] + Spermidine [extracellular space]. Spermidine transport in via proton antiport, no gene assigned.
- Thymine [extracellular space] ⇌ Thymine [cytosol]. Thymine reversible transport via facilated diffusion, encoded by k141_21_67.
- Uracil [extracellular space] ⇌ Uracil [cytosol]. Uracil transport via facilated diffusion, encoded by k141_21_67 or k141_39_20.
- Urea [extracellular space] ⇌ Urea [cytosol]. Urea transport via facilitate diffusion, encoded by k141_21_58.
- D-Xylose [extracellular space] ⇌ D-Xylose [cytosol]. D xylose reversible transport, encoded by k141_17_42 and k141_17_44 and k141_57_80 and k141_57_81.

Genes: k141_49_28, k141_54_38, k141_19_50, k141_51_18, k141_19_49, k141_21_45, k141_21_46, k141_56_37, k141_14_54, k141_5_1, k141_17_42, k141_34_41, k141_34_39, k141_57_80, k141_57_81, k141_21_58, k141_21_67, k141_39_22, k141_32_8, k141_11_35, k141_14_46, k141_17_70, k141_39_72, k141_57_30, k141_22_33, k141_14_19, k141_39_20, k141_17_44